Citrate cycle (TCA cycle) - Lactococcus lactis subsp. lactis KF147
KEGG pathway llk00020
Organism: Lactococcus lactis subsp. lactis KF147 (Prokaryotes > Bacteria > Bacilli > Lactococcus)
Projected from a reference pathway through KEGG orthologs, so not all of it need apply to this organism.
Class: Metabolism > Carbohydrate metabolism

The citrate cycle (TCA cycle, Krebs cycle) is an important aerobic pathway for the final steps of the oxidation of carbohydrates and fatty acids. The cycle starts with acetyl-CoA, the activated form of acetate, derived from glycolysis and pyruvate oxidation for carbohydrates and from beta oxidation of fatty acids. The two-carbon acetyl group in acetyl-CoA is transferred to the four-carbon compound of oxaloacetate to form the six-carbon compound of citrate. In a series of reactions two carbons in citrate are oxidized to CO2 and the reaction pathway supplies NADH for use in the oxidative phosphorylation and other metabolic processes. The pathway also supplies important precursor metabolites including 2-oxoglutarate. At the end of the cycle the remaining four-carbon part is transformed back to oxaloacetate. According to the genome sequence data, many organisms seem to lack genes for the full cycle, but contain genes for specific segments.

Citrate cycle, first carbon oxidation, oxaloacetate => 2-oxoglutarate (module M00010, complete in this genome):
1. Oxaloacetate + Acetyl-CoA <=> Citrate. Citrate + CoA <=> Acetyl-CoA + H2O + Oxaloacetate (R00351, EC 2.3.3.1, 2.3.3.5). Catalysed by citrate synthase: gltA (LLKF_0646).
2. Citrate <=> Isocitrate. Citrate <=> cis-Aconitate + H2O (R01325, EC 4.2.1.3). Catalysed by aconitate hydratase: citB (LLKF_0647). Then: Isocitrate <=> cis-Aconitate + H2O (R01900, EC 4.2.1.3). Catalysed by aconitate hydratase: citB. Alternatively: Citrate <=> Isocitrate (R01324, EC 4.2.1.3). Catalysed by aconitate hydratase: citB.
3. Isocitrate => 2-Oxoglutarate. Isocitrate + NADP+ <=> Oxalosuccinate + NADPH + H+ (R01899, EC 1.1.1.42). Catalysed by isocitrate dehydrogenase: icd (LLKF_0648). Then: Oxalosuccinate <=> 2-Oxoglutarate + CO2 (R00268, EC 1.1.1.42). Catalysed by isocitrate dehydrogenase: icd. Alternatively: Isocitrate + NADP+ <=> 2-Oxoglutarate + CO2 + NADPH + H+ (R00267, EC 1.1.1.42). Catalysed by isocitrate dehydrogenase: icd.

Pyruvate oxidation, pyruvate => acetyl-CoA (module M00307, complete in this genome):
1. Pyruvate + Thiamin diphosphate => 2-(alpha-Hydroxyethyl)thiamine diphosphate. Pyruvate + Thiamin diphosphate <=> 2-(alpha-Hydroxyethyl)thiamine diphosphate + CO2 (R00014, EC 1.2.4.1). Catalysed by pyruvate dehydrogenase E1 component subunit alpha: pdhA (LLKF_0038); pyruvate dehydrogenase E1 component subunit beta: pdhB (LLKF_0037).
2. 2-(alpha-Hydroxyethyl)thiamine diphosphate + Enzyme N6-(lipoyl)lysine <=> [Dihydrolipoyllysine-residue acetyltransferase] S-acetyldihydrolipoyllysine + Thiamin diphosphate (R03270, EC 1.2.4.1). Catalysed by pyruvate dehydrogenase E1 component subunit alpha: pdhA; pyruvate dehydrogenase E1 component subunit beta: pdhB.
3. [Dihydrolipoyllysine-residue acetyltransferase] S-acetyldihydrolipoyllysine <=> Acetyl-CoA + Enzyme N6-(dihydrolipoyl)lysine. Acetyl-CoA + Enzyme N6-(dihydrolipoyl)lysine <=> CoA + [Dihydrolipoyllysine-residue acetyltransferase] S-acetyldihydrolipoyllysine (R02569, EC 2.3.1.12). Catalysed by pyruvate dehydrogenase E2 component (dihydrolipoyllysine-residue acetyltransferase): pdhC (LLKF_0036).
* Alternative to steps 1-3: Pyruvate => Acetyl-CoA. Pyruvate + CoA + NAD+ <=> Acetyl-CoA + CO2 + NADH + H+ (R00209, EC 1.2.1.104). Catalysed by pyruvate dehydrogenase E1 component subunit alpha: pdhA; pyruvate dehydrogenase E1 component subunit beta: pdhB; dihydrolipoyl dehydrogenase: pdhD (LLKF_0035); pyruvate dehydrogenase E2 component (dihydrolipoyllysine-residue acetyltransferase): pdhC. Alternatively: 2 Reduced ferredoxin + Acetyl-CoA + CO2 + 2 H+ <=> 2 Oxidized ferredoxin + Pyruvate + CoA (R01196, EC 1.2.7.1). Catalysed by pyruvate-ferredoxin/flavodoxin oxidoreductase: nifJ (LLKF_0474). Alternatively: Pyruvate + CoA + Oxidized flavodoxin <=> Acetyl-CoA + CO2 + Reduced flavodoxin (R10866, EC 1.2.8.1). Catalysed by pyruvate-ferredoxin/flavodoxin oxidoreductase: nifJ.
4. Enzyme N6-(dihydrolipoyl)lysine <=> Enzyme N6-(lipoyl)lysine. Enzyme N6-(dihydrolipoyl)lysine + NAD+ <=> Enzyme N6-(lipoyl)lysine + NADH + H+ (R07618, EC 1.8.1.4). Catalysed by dihydrolipoyl dehydrogenase: pdhD.

Further reactions:
* Pyruvate => Oxaloacetate. ATP + Pyruvate + HCO3- <=> ADP + Orthophosphate + Oxaloacetate (R00344, EC 6.4.1.1). Catalysed by pyruvate carboxylase: pycA (LLKF_0645).

Modules complete in this genome:
* Citrate cycle, first carbon oxidation, oxaloacetate => 2-oxoglutarate (M00010)
* Pyruvate oxidation, pyruvate => acetyl-CoA (M00307)
